One subsystem of Model Exported from COBRA Toolbox (emilpaulitz/PCM), a genome-scale metabolic model of Arabidopsis thaliana: 3 reactions and 8 genes.

1. APS reductase, EC 1.8.4.9
   2 Glutathione + Adenosine 5-phosphosulfate → Adenosine 5-monophosphate + 2 H+, proton + Sulfite + Glutathione disulfide  (chloroplast)
   Genes: LOC102579112 or LOC102587128 or LOC102600029

2. ATP sulfurylase, EC 2.7.7.4
   Adenosine 5-triphosphate + Sulfate + H+, proton → Diphosphate, Pyrophosphate + Adenosine 5-phosphosulfate  (chloroplast)
   Genes: LOC102593381 or LOC102593763 or lcl_NW_006239139.1_prot_XP_006356042.1_22479 or lcl_NW_006239139.1_prot_XP_006356043.1_22480

3. SO3 reductase, EC 1.8.7.1
   7 H+, proton + Sulfite + 6 Reduced ferredoxin → 3 H2O, water + 6 Oxidized ferredoxin + Hydrosulfide  (chloroplast)
   Genes: LOC102601168

Genes: LOC102579112, LOC102587128, LOC102600029, LOC102593381, LOC102593763, lcl_NW_006239139.1_prot_XP_006356042.1_22479, lcl_NW_006239139.1_prot_XP_006356043.1_22480, LOC102601168

Subsystem: sulfur assimilation